gapfilled_cpd00149_c0 (C-CoMP-STC/GEM-mit1002): 2-methylcitrate cycle II
Organism: an organism or community that the file does not name
3 reactions.
The model file names no subsystems; reactions are grouped by the subsystem or pathway that their identifiers have in BiGG, VMH, KEGG or MetaCyc, so a group may be only a fragment of its pathway.

reaction | equation | compartment | EC | gene rule | PMID
rxn17392_c0: 2-methylcitrate synthase | H2O + Oxaloacetate + Propionyl-CoA => CoA + H+ + (1S,2S)-2-hydroxy-1-methylpropane-1,2,3-tricarboxylate | cytosol | 2.3.3.5 | - | -
rxn25279_c0: 2-methylcitrate dehydratase (2-methyl-trans-aconitate forming) | (1S,2S)-2-hydroxy-1-methylpropane-1,2,3-tricarboxylate <=> H2O + (1E)-1-methylprop-1-ene-1,2,3-tricarboxylate | cytosol | 4.2.1.117 | - | -
rxn25278_c0: 2-methylaconitate isomerase | (1E)-1-methylprop-1-ene-1,2,3-tricarboxylate <=> cis-2-Methylaconitate | cytosol | - | - | -